# Metabolic pathways - Mycolicibacterium mageritense (part 4 of 9)
KEGG pathway mmat01100
Organism: Mycolicibacterium mageritense (Prokaryotes > Bacteria > Actinomycetota > Mycolicibacterium)
Derived from the reference map by orthology, which does not show that the pathway is active here.

[Pyruvate oxidation, pyruvate => acetyl-CoA (module M00307, complete in this genome)]
4. Enzyme N6-(dihydrolipoyl)lysine <=> Enzyme N6-(lipoyl)lysine. Reaction R07618 (acoL, pdhD, acoD, MMAGJ_25270, lpdA), as in step 6 of module M00009.

[Phosphatidylethanolamine (PE) biosynthesis, PA => PS => PE (module M00093, complete in this genome)]
1. Phosphatidate <=> CDP-diacylglycerol. CTP + Phosphatidate <=> Diphosphate + CDP-diacylglycerol (R01799, EC 2.7.7.41). Catalysed by phosphatidate cytidylyltransferase: cdsA (MMAGJ_55440).
2. CDP-diacylglycerol <=> Phosphatidylserine. CDP-diacylglycerol + L-Serine <=> CMP + Phosphatidylserine (R01800, EC 2.7.8.8). Catalysed by CDP-diacylglycerol---serine O-phosphatidyltransferase: MMAGJ_37530.
3. Phosphatidylserine <=> Phosphatidylethanolamine. Phosphatidylserine <=> Phosphatidylethanolamine + CO2 (R02055, EC 4.1.1.65). Catalysed by phosphatidylserine decarboxylase: psd (MMAGJ_37540).

[Proline metabolism (module M00972, complete in this genome)]
1. L-Ornithine <=> L-Glutamate 5-semialdehyde. L-Ornithine + 2-Oxoglutarate <=> L-Glutamate 5-semialdehyde + L-Glutamate (R00667, EC 2.6.1.13). Catalysed by ornithine--oxo-acid transaminase: rocD (MMAGJ_42520).
2. L-Glutamate 5-semialdehyde <=> (S)-1-Pyrroline-5-carboxylate. L-Glutamate 5-semialdehyde <=> (S)-1-Pyrroline-5-carboxylate + H2O (R03314). Non-enzymatic.
3. (S)-1-Pyrroline-5-carboxylate <=> L-Proline. L-Proline + NAD+ <=> (S)-1-Pyrroline-5-carboxylate + NADH + H+ (R01248, EC 1.5.1.2). Catalysed by pyrroline-5-carboxylate reductase: proC. Alternatively: Reaction R01251 (proC), as in step 4 of module M00015.
4. L-Proline <=> (S)-1-Pyrroline-5-carboxylate. Reaction R01253. No gene is listed for this step.

[Phosphate acetyltransferase-acetate kinase pathway, acetyl-CoA => acetate (module M00579, complete in this genome)]
1. Acetyl-CoA <=> Acetyl phosphate. Acetyl-CoA + Orthophosphate <=> CoA + Acetyl phosphate (R00230, EC 2.3.1.8). Catalysed by phosphate acetyltransferase: MMAGJ_16340; phosphate acetyltransferase: pta (MMAGJ_36080).
2. Acetyl phosphate <=> Acetate. ATP + Acetate <=> ADP + Acetyl phosphate (R00315, EC 2.7.2.1). Catalysed by acetate kinase: ackA (MMAGJ_36090).

[PQS (Pseudomonas quinolone signal) degradation, HHQ => PQS => anthranilate (module M01066, complete in this genome)]
1. 2-Heptyl-4(1H)-quinolone <=> 2-Heptyl-3-hydroxy-quinolone. 2-Heptyl-4(1H)-quinolone + NADH + H+ + Oxygen <=> 2-Heptyl-3-hydroxy-quinolone + NAD+ + H2O (R10467, EC 1.14.13.182). Catalysed by 2-heptyl-3-hydroxy-4(1H)-quinolone synthase: MMAGJ_45080.
2. 2-Heptyl-3-hydroxy-quinolone <=> N-Octanoylanthranilate. 2-Heptyl-3-hydroxy-quinolone + Oxygen <=> N-Octanoylanthranilate + CO (R13727, EC 1.13.11.-). Catalysed by 2-heptyl-3-hydroxy-4(1H)-quinolone dioxygenase: MMAGJ_45070.
3. N-Octanoylanthranilate <=> Anthranilate. N-Octanoylanthranilate + H2O <=> Anthranilate + Octanoic acid (R13728, EC 3.5.1.-). Catalysed by N-octanoylanthranilate hydrolase: MMAGJ_45090.

[Reductive pentose phosphate cycle (Calvin cycle) (module M00165, partly present)]
1. CO2 + D-Ribulose 1,5-bisphosphate <=> 3-Phospho-D-glycerate. D-Ribulose 1,5-bisphosphate + CO2 + H2O <=> 2 3-Phospho-D-glycerate (R00024, EC 4.1.1.39). Catalysed by ribulose-bisphosphate carboxylase large chain: cbbL (MMAGJ_36280); ribulose-bisphosphate carboxylase small chain: MMAGJ_36290.
2. 3-Phospho-D-glycerate <=> 3-Phospho-D-glyceroyl phosphate. Reaction R01512 (pgk), as in step 7 of module M00001.
3. 3-Phospho-D-glyceroyl phosphate <=> D-Glyceraldehyde 3-phosphate. Reaction R01061 (gapA_1, gapA_2), as in step 6 of module M00001.
4. D-Glyceraldehyde 3-phosphate <=> Glycerone phosphate. Reaction R01015 (MMAGJ_25160, tpiA), as in step 5 of module M00001.
5. D-Glyceraldehyde 3-phosphate + Glycerone phosphate <=> D-Fructose 1,6-bisphosphate. Reaction R01068 (fbaB, MMAGJ_65370, fbaA, MMAGJ_21340, fba), as in step 4 of module M00001.
6. D-Fructose 1,6-bisphosphate <=> D-Fructose 6-phosphate. Reaction R00762 (fbp, glpX), as in step 8 of module M00003.
7. D-Fructose 6-phosphate + D-Glyceraldehyde 3-phosphate <=> D-Erythrose 4-phosphate + D-Xylulose 5-phosphate. Reaction R01067 (tkt_1, MMAGJ_36840, MMAGJ_36850, tkt_2, tktA), as in step 8 of module M00004.
8. D-Erythrose 4-phosphate + Glycerone phosphate <=> Sedoheptulose 1,7-bisphosphate. Sedoheptulose 1,7-bisphosphate <=> Glycerone phosphate + D-Erythrose 4-phosphate (R01829, EC 4.1.2.13). Catalysed by fructose-bisphosphate aldolase, class I: fbaB, MMAGJ_65370; fructose-bisphosphate aldolase, class II: fbaA, MMAGJ_21340, fba.
9. From the product of step 7: D-Erythrose 4-phosphate + D-Fructose 6-phosphate <=> Sedoheptulose 7-phosphate + D-Glyceraldehyde 3-phosphate. Reaction R08575 (tal_1, tal_2, talA), as in step 7 of module M00004.
10. From the product of step 8: Sedoheptulose 1,7-bisphosphate <=> Sedoheptulose 7-phosphate. Sedoheptulose 1,7-bisphosphate + H2O <=> Sedoheptulose 7-phosphate + Orthophosphate (R01845, EC 3.1.3.11, 3.1.3.37). Catalysed by fructose-1,6-bisphosphatase I / sedoheptulose-1,7-bisphosphatase: fbp.
11. Sedoheptulose 7-phosphate + D-Glyceraldehyde 3-phosphate <=> D-Ribose 5-phosphate + D-Xylulose 5-phosphate. Reaction R01641 (tkt_1, MMAGJ_36840, MMAGJ_36850, tkt_2, tktA), as in step 6 of module M00004.
12. D-Ribose 5-phosphate <=> D-Ribulose 5-phosphate. Reaction R01056 (derI1, MMAGJ_74000, MMAGJ_77300), as in step 5 of module M00004.
13. From the product of step 11: D-Xylulose 5-phosphate <=> D-Ribulose 5-phosphate. Reaction R01529 (MMAGJ_36240, rpe_1, MMAGJ_66340, rpe_2), as in step 4 of module M00004.
14. D-Ribulose 5-phosphate <=> D-Ribulose 1,5-bisphosphate. Reaction R01523. No gene is listed for this step.

[Reductive citrate cycle (Arnon-Buchanan cycle) (module M00173, partly present)]
1. Acetyl-CoA <=> Pyruvate. Reaction R01196 (MMAGJ_76810, orB), as in the alternative to steps 1-3 of module M00307.
2. Pyruvate <=> Phosphoenolpyruvate. ATP + Pyruvate + H2O <=> AMP + Phosphoenolpyruvate + Orthophosphate (R00199, EC 2.7.9.2). Catalysed by pyruvate, water dikinase: MMAGJ_67370.
3. Phosphoenolpyruvate <=> Oxaloacetate. Orthophosphate + Oxaloacetate <=> H2O + Phosphoenolpyruvate + CO2 (R00345, EC 4.1.1.31). Catalysed by phosphoenolpyruvate carboxylase: ppc (MMAGJ_61080).
Alternative to steps 2-3: Pyruvate <=> Oxaloacetate. ATP + Pyruvate + HCO3- <=> ADP + Orthophosphate + Oxaloacetate (R00344, EC 6.4.1.1). Catalysed by pyruvate carboxylase: pyc (MMAGJ_53950).
4. Oxaloacetate <=> (S)-Malate. Reaction R00342. No gene is listed for this step.
5. (S)-Malate <=> Fumarate. Reaction R01082 (MMAGJ_59780, fumC), as in step 9 of module M00009.
6. Fumarate <=> Succinate. Reaction R02164 (sdhA_1, sdhA_2, MMAGJ_46220, MMAGJ_17960, sdhB, sdhC, MMAGJ_46040, frdA, frdB, MMAGJ_10430, frdD), as in step 8 of module M00009.
7. Succinate <=> Succinyl-CoA. Reaction R00405 (sucD, sucC), as in step 7 of module M00009.
8. Succinyl-CoA <=> 2-Oxoglutarate. Reaction R01197 (MMAGJ_76810, orB), as in the alternative to steps 4-5 of module M00009.
9. 2-Oxoglutarate <=> Isocitrate. Reaction R00267 (MMAGJ_45730, icd), as in step 3 of module M00009.
10. Isocitrate <=> cis-Aconitate. Reaction R01900 (MMAGJ_15350, acnA), as in step 2 of module M00009.
11. cis-Aconitate <=> Citrate. Reaction R01325 (MMAGJ_15350, acnA), as in step 2 of module M00009.
12. Citrate <=> (3S)-Citryl-CoA. Reaction R01322. No gene is listed for this step.
13. (3S)-Citryl-CoA <=> Oxaloacetate + Acetyl-CoA. Reaction R00354. No gene is listed for this step.

[Cobalamin biosynthesis, aerobic, uroporphyrinogen III => precorrin 2 => cobyrinate a,c-diamide (module M00925, partly present)]
1. Uroporphyrinogen III <=> Precorrin 2. Reaction R03194 (cobA, hemD), as in step 6 of module M00846.
2. Precorrin 2 <=> Precorrin 3A. S-Adenosyl-L-methionine + Precorrin 2 <=> S-Adenosyl-L-homocysteine + Precorrin 3A + H+ (R03948, EC 2.1.1.130). Catalysed by precorrin-2 C20-methyltransferase / precorrin-3B C17-methyltransferase: MMAGJ_70720.
3. Precorrin 3A <=> Precorrin 3B. Precorrin 3A + Oxygen + NADH + H+ <=> Precorrin 3B + NAD+ + H2O (R05217, EC 1.14.13.83). Catalysed by precorrin-3B synthase: cobG (MMAGJ_70700).
4. Precorrin 3B <=> Precorrin 4. S-Adenosyl-L-methionine + Precorrin 3B <=> S-Adenosyl-L-homocysteine + Precorrin 4 (R05180, EC 2.1.1.131). Catalysed by precorrin-2 C20-methyltransferase / precorrin-3B C17-methyltransferase: MMAGJ_70720.
5. Precorrin 4 <=> Precorrin 5. S-Adenosyl-L-methionine + Precorrin 4 <=> S-Adenosyl-L-homocysteine + Precorrin 5 (R05181, EC 2.1.1.133). Catalysed by precorrin-4/cobalt-precorrin-4 C11-methyltransferase: cobM (MMAGJ_70750).
6. Precorrin 5 <=> Precorrin 6X. Precorrin 6X + Acetate + S-Adenosyl-L-homocysteine <=> Precorrin 5 + S-Adenosyl-L-methionine + H2O (R05219, EC 2.1.1.152). Catalysed by precorrin-6A synthase: cobF (MMAGJ_09200).
7. Precorrin 6X <=> Precorrin 6Y. Precorrin 6Y + NADP+ <=> Precorrin 6X + NADPH + H+ (R05150, EC 1.3.1.54). Catalysed by precorrin-6A/cobalt-precorrin-6A reductase: cobK (MMAGJ_70740).
8. Precorrin 6Y <=> Precorrin 8X. 2 S-Adenosyl-L-methionine + Precorrin 6Y <=> 2 S-Adenosyl-L-homocysteine + Precorrin 8X + CO2 (R05149, EC 2.1.1.132). Catalysed by precorrin-6B C5,15-methyltransferase / cobalt-precorrin-6B C5,C15-methyltransferase: cobL (MMAGJ_70760).
9. Precorrin 8X <=> Hydrogenobyrinate (R05177, EC 5.4.99.61). Catalysed by precorrin-8X/cobalt-precorrin-8 methylmutase: cobH (MMAGJ_70710).
10. Hydrogenobyrinate <=> Hydrogenobyrinate a,c diamide. Hydrogenobyrinate + 2 L-Glutamine + 2 ATP + 2 H2O <=> Hydrogenobyrinate a,c diamide + 2 Orthophosphate + 2 L-Glutamate + 2 ADP (R05224, EC 6.3.5.9). Catalysed by cobyrinic acid a,c-diamide synthase: cobB_1 (MMAGJ_56050).
11. Hydrogenobyrinate a,c diamide <=> Cob(II)yrinate a,c diamide. Hydrogenobyrinate a,c diamide + Cobalt ion + ATP + H2O <=> Cob(II)yrinate a,c diamide + Orthophosphate + ADP + H+ (R05227, EC 6.6.1.2). Catalysed by cobaltochelatase CobN: cobN (MMAGJ_70640).

[Tetrahydrofolate biosynthesis, GTP => THF (module M00126, partly present)]
1. GTP <=> Formamidopyrimidine nucleoside triphosphate. GTP + H2O <=> Formamidopyrimidine nucleoside triphosphate (R00428, EC 3.5.4.16). Catalysed by GTP cyclohydrolase IA: folE (MMAGJ_33090).
2. Formamidopyrimidine nucleoside triphosphate <=> 2,5-Diaminopyrimidine nucleoside triphosphate. Formamidopyrimidine nucleoside triphosphate + H2O <=> 2,5-Diaminopyrimidine nucleoside triphosphate + Formate (R05046, EC 3.5.4.16). Catalysed by GTP cyclohydrolase IA: folE.
3. 2,5-Diaminopyrimidine nucleoside triphosphate <=> 2,5-Diamino-6-(5'-triphosphoryl-3',4'-trihydroxy-2'-oxopentyl)-amino-4-oxopyrimidine (R05048, EC 3.5.4.16). Catalysed by GTP cyclohydrolase IA: folE.
4. 2,5-Diamino-6-(5'-triphosphoryl-3',4'-trihydroxy-2'-oxopentyl)-amino-4-oxopyrimidine <=> 7,8-Dihydroneopterin 3'-triphosphate. 7,8-Dihydroneopterin 3'-triphosphate + H2O <=> 2,5-Diamino-6-(5'-triphosphoryl-3',4'-trihydroxy-2'-oxopentyl)-amino-4-oxopyrimidine (R04639, EC 3.5.4.16). Catalysed by GTP cyclohydrolase IA: folE.
5. 7,8-Dihydroneopterin 3'-triphosphate <=> Dihydroneopterin phosphate. Reaction R04638. No gene is listed for this step.
6. Dihydroneopterin phosphate <=> 7,8-Dihydroneopterin. Reaction R04621. No gene is listed for this step.
7. 7,8-Dihydroneopterin <=> 6-(Hydroxymethyl)-7,8-dihydropterin. 7,8-Dihydroneopterin <=> Glycolaldehyde + 6-(Hydroxymethyl)-7,8-dihydropterin (R03504, EC 4.1.2.25). Catalysed by 7,8-dihydroneopterin aldolase/epimerase/oxygenase: folB (MMAGJ_33110).
8. 6-(Hydroxymethyl)-7,8-dihydropterin <=> 6-Hydroxymethyl-7,8-dihydropterin diphosphate. ATP + 6-(Hydroxymethyl)-7,8-dihydropterin <=> AMP + 6-Hydroxymethyl-7,8-dihydropterin diphosphate (R03503, EC 2.7.6.3). Catalysed by 2-amino-4-hydroxy-6-hydroxymethyldihydropteridine diphosphokinase: folK (MMAGJ_33120).
9. From the product of step 7: 6-(Hydroxymethyl)-7,8-dihydropterin <=> Dihydropteroate. 6-(Hydroxymethyl)-7,8-dihydropterin + 4-Aminobenzoate <=> Dihydropteroate + H2O (R03066, EC 2.5.1.15). Catalysed by dihydropteroate synthase: folP_2 (MMAGJ_33100).
10. From the product of step 8: 6-Hydroxymethyl-7,8-dihydropterin diphosphate <=> Dihydropteroate. 6-Hydroxymethyl-7,8-dihydropterin diphosphate + 4-Aminobenzoate <=> Diphosphate + Dihydropteroate (R03067, EC 2.5.1.15). Catalysed by dihydropteroate synthase: folP_2.
11. Dihydropteroate <=> Dihydrofolate. Reaction R02237. No gene is listed for this step.
12. Dihydrofolate <=> Tetrahydrofolate. Tetrahydrofolate + NAD+ <=> Dihydrofolate + NADH + H+ (R00936, EC 1.5.1.3). Catalysed by dihydrofolate reductase: folA (MMAGJ_56720). Alternatively: Tetrahydrofolate + NADP+ <=> Dihydrofolate + NADPH + H+ (R00939, EC 1.5.1.3). Catalysed by dihydrofolate reductase: folA.

[Methionine biosynthesis, aspartate => homoserine => methionine (module M00017, partly present)]
1. L-Aspartate <=> 4-Phospho-L-aspartate. Reaction R00480 (ask), as in step 1 of module M00016.
2. 4-Phospho-L-aspartate <=> L-Aspartate 4-semialdehyde. Reaction R02291 (asd), as in step 2 of module M00016.
3. L-Aspartate 4-semialdehyde <=> L-Homoserine. Reaction R01773 (MMAGJ_02200), as in step 3 of module M00018. Alternatively: Reaction R01775 (MMAGJ_02200), as in step 3 of module M00018.
4. L-Homoserine <=> O-Succinyl-L-homoserine. Succinyl-CoA + L-Homoserine <=> CoA + O-Succinyl-L-homoserine (R01777, EC 2.3.1.46). Catalysed by homoserine O-acetyltransferase/O-succinyltransferase: metX (MMAGJ_45710), MMAGJ_49190.
5. O-Succinyl-L-homoserine <=> L-Cystathionine. O-Succinyl-L-homoserine + L-Cysteine <=> L-Cystathionine + Succinate (R03260, EC 2.5.1.48). Catalysed by cystathionine gamma-synthase: MMAGJ_06050.
6. From the product of step 3: L-Homoserine <=> O-Phospho-L-homoserine. Reaction R01771 (thrB), as in step 4 of module M00018.
7. O-Phospho-L-homoserine <=> L-Cystathionine. Reaction R13363. No gene is listed for this step.
8. L-Cystathionine <=> L-Homocysteine. Reaction R01286. No gene is listed for this step.
9. L-Homocysteine <=> L-Methionine. 5-Methyltetrahydrofolate + L-Homocysteine <=> Tetrahydrofolate + L-Methionine (R00946, EC 2.1.1.13). Catalysed by 5-methyltetrahydrofolate--homocysteine methyltransferase: MMAGJ_71380. Alternatively: 5-Methyltetrahydropteroyltri-L-glutamate + L-Homocysteine <=> Tetrahydropteroyltri-L-glutamate + L-Methionine (R04405, EC 2.1.1.14). Catalysed by 5-methyltetrahydropteroyltriglutamate--homocysteine methyltransferase: metE (MMAGJ_77650).

[Heme biosynthesis, plants and bacteria, glutamate => heme (module M00121, partly present)]
1. L-Glutamate <=> L-Glutamyl-tRNA(Glu). tRNA(Glu) + L-Glutamate + ATP <=> L-Glutamyl-tRNA(Glu) + Diphosphate + AMP (R05578, EC 6.1.1.17). Catalysed by glutamyl-tRNA synthetase: gltX_1 (MMAGJ_30360), gltX_2 (MMAGJ_53680).
2. L-Glutamyl-tRNA(Glu) <=> (S)-4-Amino-5-oxopentanoate. Reaction R04109 (hemA), as in step 1 of module M00926.
3. (S)-4-Amino-5-oxopentanoate <=> 5-Aminolevulinate. Reaction R02272 (MMAGJ_38440, hemL, MMAGJ_53060), as in step 2 of module M00926.
4. 5-Aminolevulinate <=> Porphobilinogen. Reaction R00036 (hemB), as in step 3 of module M00926.
5. Porphobilinogen <=> Hydroxymethylbilane. Reaction R00084 (hemC), as in step 4 of module M00926.
6. Hydroxymethylbilane <=> Uroporphyrinogen III. Reaction R03165 (MMAGJ_17780, hemD), as in step 5 of module M00926.
7. Uroporphyrinogen III <=> Coproporphyrinogen III. Reaction R03197 (hemE), as in step 6 of module M00926.
8. Coproporphyrinogen III <=> Protoporphyrinogen IX. Reaction R03220 or R06895. No gene is listed for this step.
9. Protoporphyrinogen IX <=> Protoporphyrin. Protoporphyrinogen IX + 3 Oxygen <=> Protoporphyrin + 3 Hydrogen peroxide (R03222, EC 1.3.3.4). Catalysed by protoporphyrinogen/coproporphyrinogen III oxidase: hemG.
10. Protoporphyrin <=> Heme. Protoporphyrin + Fe2+ <=> Heme + 2 H+ (R00310, EC 4.98.1.1). Catalysed by protoporphyrin/coproporphyrin ferrochelatase: hemH.

[Riboflavin biosynthesis, plants and bacteria, GTP => riboflavin/FMN/FAD (module M00125, partly present)]
1. GTP <=> 2,5-Diamino-6-(5-phospho-D-ribosylamino)pyrimidin-4(3H)-one. GTP + 4 H2O <=> Formate + 2,5-Diamino-6-(5-phospho-D-ribosylamino)pyrimidin-4(3H)-one + 2 Orthophosphate (R00425, EC 3.5.4.25). Catalysed by 3,4-dihydroxy 2-butanone 4-phosphate synthase / GTP cyclohydrolase II: ribAB (MMAGJ_60860).
2. 2,5-Diamino-6-(5-phospho-D-ribosylamino)pyrimidin-4(3H)-one <=> 5-Amino-6-(5'-phosphoribosylamino)uracil. 2,5-Diamino-6-(5-phospho-D-ribosylamino)pyrimidin-4(3H)-one + H2O <=> 5-Amino-6-(5'-phosphoribosylamino)uracil + Ammonia (R03459, EC 3.5.4.26). Catalysed by diaminohydroxyphosphoribosylaminopyrimidine deaminase / 5-amino-6-(5-phosphoribosylamino)uracil reductase: ribD (MMAGJ_60800).
3. 5-Amino-6-(5'-phosphoribosylamino)uracil <=> 5-Amino-6-(5'-phospho-D-ribitylamino)uracil. 5-Amino-6-(5'-phospho-D-ribitylamino)uracil + NADP+ <=> 5-Amino-6-(5'-phosphoribosylamino)uracil + NADPH + H+ (R03458, EC 1.1.1.193). Catalysed by diaminohydroxyphosphoribosylaminopyrimidine deaminase / 5-amino-6-(5-phosphoribosylamino)uracil reductase: ribD.
4. 5-Amino-6-(5'-phospho-D-ribitylamino)uracil <=> 5-Amino-6-(1-D-ribitylamino)uracil. Reaction R07280. No gene is listed for this step.
5. New starting compound: D-Ribulose 5-phosphate <=> L-3,4-Dihydroxybutan-2-one 4-phosphate. D-Ribulose 5-phosphate <=> L-3,4-Dihydroxybutan-2-one 4-phosphate + Formate (R07281, EC 4.1.99.12). Catalysed by 3,4-dihydroxy 2-butanone 4-phosphate synthase / GTP cyclohydrolase II: ribAB.
6. 5-Amino-6-(1-D-ribitylamino)uracil + L-3,4-Dihydroxybutan-2-one 4-phosphate <=> 6,7-Dimethyl-8-(D-ribityl)lumazine. 5-Amino-6-(1-D-ribitylamino)uracil + L-3,4-Dihydroxybutan-2-one 4-phosphate <=> 6,7-Dimethyl-8-(D-ribityl)lumazine + 2 H2O + Orthophosphate (R04457, EC 2.5.1.78). Catalysed by 6,7-dimethyl-8-ribityllumazine synthase: ribH_1 (MMAGJ_10500), ribH_2 (MMAGJ_26540), ribE_2 (MMAGJ_60870).
7. 6,7-Dimethyl-8-(D-ribityl)lumazine <=> Riboflavin. 2 6,7-Dimethyl-8-(D-ribityl)lumazine <=> Riboflavin + 5-Amino-6-(1-D-ribitylamino)uracil (R00066, EC 2.5.1.9). Catalysed by riboflavin synthase: ribE_1 (MMAGJ_60850).
8. Riboflavin <=> FMN. ATP + Riboflavin <=> ADP + FMN (R00549, EC 2.7.1.26). Catalysed by riboflavin kinase / FMN adenylyltransferase: ribF (MMAGJ_56500).
9. FMN <=> FAD. ATP + FMN <=> Diphosphate + FAD (R00161, EC 2.7.7.2). Catalysed by riboflavin kinase / FMN adenylyltransferase: ribF.

[Leucine degradation, leucine => acetoacetate + acetyl-CoA (module M00036, partly present)]
1. L-Leucine <=> 4-Methyl-2-oxopentanoate. L-Leucine + 2-Oxoglutarate <=> 4-Methyl-2-oxopentanoate + L-Glutamate (R01090, EC 2.6.1.42). Catalysed by branched-chain amino acid aminotransferase: MMAGJ_35840, ilvE.
2. 4-Methyl-2-oxopentanoate + Enzyme N6-(lipoyl)lysine => [Dihydrolipoyllysine-residue (2-methylpropanoyl)transferase] S-(3-methylbutanoyl)dihydrolipoyllysine. 4-Methyl-2-oxopentanoate + Thiamin diphosphate <=> 3-Methyl-1-hydroxybutyl-ThPP + CO2 (R07601, EC 1.2.4.4). Catalysed by 2-oxoisovalerate dehydrogenase E1 component subunit alpha: MMAGJ_77800; 2-oxoisovalerate dehydrogenase E1 component subunit beta: MMAGJ_77790; 2-oxoisovalerate dehydrogenase E1 component: MMAGJ_36960, MMAGJ_54550. Then: 3-Methyl-1-hydroxybutyl-ThPP + Enzyme N6-(lipoyl)lysine <=> [Dihydrolipoyllysine-residue (2-methylpropanoyl)transferase] S-(3-methylbutanoyl)dihydrolipoyllysine + Thiamin diphosphate (R07602, EC 1.2.4.4). Catalysed by 2-oxoisovalerate dehydrogenase E1 component subunit alpha: MMAGJ_77800; 2-oxoisovalerate dehydrogenase E1 component subunit beta: MMAGJ_77790; 2-oxoisovalerate dehydrogenase E1 component: MMAGJ_36960, MMAGJ_54550.
3. [Dihydrolipoyllysine-residue (2-methylpropanoyl)transferase] S-(3-methylbutanoyl)dihydrolipoyllysine <=> 3-Methylbutanoyl-CoA + Enzyme N6-(dihydrolipoyl)lysine. 3-Methylbutanoyl-CoA + Enzyme N6-(dihydrolipoyl)lysine <=> CoA + [Dihydrolipoyllysine-residue (2-methylpropanoyl)transferase] S-(3-methylbutanoyl)dihydrolipoyllysine (R04097, EC 2.3.1.168). Catalysed by 2-oxoisovalerate dehydrogenase E2 component (dihydrolipoyl transacylase): MMAGJ_77780.
4. Enzyme N6-(dihydrolipoyl)lysine <=> Enzyme N6-(lipoyl)lysine. Reaction R07618 (acoL, pdhD, acoD, MMAGJ_25270, lpdA), as in step 6 of module M00009.
5. From the product of step 3: 3-Methylbutanoyl-CoA <=> 3-Methylcrotonyl-CoA. 3-Methylbutanoyl-CoA + FAD <=> 3-Methylcrotonyl-CoA + FADH2 (R04095, EC 1.3.8.7). Catalysed by acyl-CoA dehydrogenase: MMAGJ_00930, MMAGJ_00990, MMAGJ_01030, MMAGJ_08020, MMAGJ_09390, MMAGJ_09430, MMAGJ_13400, acd, MMAGJ_22280, MMAGJ_26020, MMAGJ_48770, MMAGJ_50050, MMAGJ_50170, MMAGJ_55020, MMAGJ_76020.
6. 3-Methylcrotonyl-CoA <=> 3-Methylglutaconyl-CoA. ATP + 3-Methylcrotonyl-CoA + HCO3- <=> ADP + Orthophosphate + 3-Methylglutaconyl-CoA (R04138, EC 6.4.1.4). Catalysed by 3-methylcrotonyl-CoA carboxylase alpha subunit: MMAGJ_77840; 3-methylcrotonyl-CoA carboxylase beta subunit: MMAGJ_77850.
7. 3-Methylglutaconyl-CoA <=> (S)-3-Hydroxy-3-methylglutaryl-CoA. Reaction R02085. No gene is listed for this step.
8. (S)-3-Hydroxy-3-methylglutaryl-CoA <=> Acetoacetate. (S)-3-Hydroxy-3-methylglutaryl-CoA <=> Acetyl-CoA + Acetoacetate (R01360, EC 4.1.3.4). Catalysed by hydroxymethylglutaryl-CoA lyase: MMAGJ_15380, MMAGJ_50070.

[Menaquinone biosynthesis, chorismate (+ polyprenyl-PP) => menaquinol (module M00116, partly present)]
1. Chorismate <=> Isochorismate (R01717, EC 5.4.4.2). Catalysed by isochorismate synthase: MMAGJ_48510.
2. Isochorismate <=> 2-Succinyl-5-enolpyruvyl-6-hydroxy-3-cyclohexene-1-carboxylate. Isochorismate + 2-Oxoglutarate <=> 2-Succinyl-5-enolpyruvyl-6-hydroxy-3-cyclohexene-1-carboxylate + CO2 (R08165, EC 2.2.1.9). Catalysed by 2-succinyl-5-enolpyruvyl-6-hydroxy-3-cyclohexene-1-carboxylate synthase: menD (MMAGJ_39970).
3. 2-Succinyl-5-enolpyruvyl-6-hydroxy-3-cyclohexene-1-carboxylate <=> (1R,6R)-6-Hydroxy-2-succinylcyclohexa-2,4-diene-1-carboxylate. Reaction R08166. No gene is listed for this step.
4. (1R,6R)-6-Hydroxy-2-succinylcyclohexa-2,4-diene-1-carboxylate <=> 2-Succinylbenzoate. 2-Succinylbenzoate + H2O <=> (1R,6R)-6-Hydroxy-2-succinylcyclohexa-2,4-diene-1-carboxylate (R04031, EC 4.2.1.113). Catalysed by o-succinylbenzoate synthase: menC_1 (MMAGJ_39880), menC_2 (MMAGJ_65110).
5. 2-Succinylbenzoate <=> 2-Succinylbenzoyl-CoA. ATP + 2-Succinylbenzoate + CoA <=> AMP + Diphosphate + 2-Succinylbenzoyl-CoA (R04030, EC 6.2.1.26). Catalysed by o-succinylbenzoate---CoA ligase: MMAGJ_39520.
6. 2-Succinylbenzoyl-CoA <=> 1,4-Dihydroxy-2-naphthoyl-CoA. 2-Succinylbenzoyl-CoA <=> 1,4-Dihydroxy-2-naphthoyl-CoA + H2O (R07263, EC 4.1.3.36). Catalysed by naphthoate synthase: menB (MMAGJ_39670).
7. 1,4-Dihydroxy-2-naphthoyl-CoA <=> 1,4-Dihydroxy-2-naphthoate. 1,4-Dihydroxy-2-naphthoyl-CoA + H2O <=> 1,4-Dihydroxy-2-naphthoate + CoA (R07262, EC 3.1.2.28). Catalysed by 1,4-dihydroxy-2-naphthoyl-CoA hydrolase: MMAGJ_66610.
8. 1,4-Dihydroxy-2-naphthoate + all-trans-Polyprenyl diphosphate <=> Demethylmenaquinol. all-trans-Polyprenyl diphosphate + 1,4-Dihydroxy-2-naphthoate <=> Demethylmenaquinol + Diphosphate + CO2 (R10757, EC 2.5.1.74). Catalysed by 1,4-dihydroxy-2-naphthoate polyprenyltransferase: menA (MMAGJ_39340).
9. Demethylmenaquinol <=> Menaquinol. Demethylmenaquinol + S-Adenosyl-L-methionine <=> Menaquinol + S-Adenosyl-L-homocysteine (R09736, EC 2.1.1.163). Catalysed by demethylmenaquinone methyltransferase / 2-methoxy-6-polyprenyl-1,4-benzoquinol methylase: menG_2 (MMAGJ_40040).

[Cobalamin biosynthesis, cobyrinate a,c-diamide => cobalamin (module M00122, partly present)]
1. Cob(II)yrinate a,c diamide <=> Adenosyl cobyrinate a,c diamide. 2 ATP + 2 Cob(II)yrinate a,c diamide + [Reduced NADPH---hemoprotein reductase] <=> 2 Triphosphate + 2 Adenosyl cobyrinate a,c diamide + [Oxidized NADPH---hemoprotein reductase] (R12184, EC 2.5.1.17). Catalysed by cob(I)alamin adenosyltransferase: MMAGJ_01970; cob(I)alamin adenosyltransferase: cobO (MMAGJ_56040).
2. Adenosyl cobyrinate a,c diamide <=> Adenosyl cobyrinate hexaamide. Adenosyl cobyrinate a,c diamide + 4 L-Glutamine + 4 ATP + 4 H2O <=> Adenosyl cobyrinate hexaamide + 4 L-Glutamate + 4 Orthophosphate + 4 ADP (R05225, EC 6.3.5.10). Catalysed by adenosylcobyric acid synthase: cobQ (MMAGJ_55820).
3. Adenosyl cobyrinate hexaamide <=> Adenosyl cobinamide. Reaction R07302. No gene is listed for this step.
4. Adenosyl cobinamide <=> Adenosyl cobinamide phosphate. Adenosyl cobinamide + ATP <=> Adenosyl cobinamide phosphate + ADP (R05221, EC 2.7.1.156). Catalysed by adenosylcobinamide kinase / adenosylcobinamide-phosphate guanylyltransferase: cobU (MMAGJ_72420). Alternatively: Adenosyl cobinamide + GTP <=> Adenosyl cobinamide phosphate + GDP (R06558, EC 2.7.1.156). Catalysed by adenosylcobinamide kinase / adenosylcobinamide-phosphate guanylyltransferase: cobU.
5. Adenosyl cobinamide phosphate <=> Adenosine-GDP-cobinamide. Adenosyl cobinamide phosphate + GTP <=> Adenosine-GDP-cobinamide + Diphosphate (R05222, EC 2.7.7.62). Catalysed by adenosylcobinamide kinase / adenosylcobinamide-phosphate guanylyltransferase: cobU.
6. New starting compound: Dimethylbenzimidazole <=> N1-(5-Phospho-alpha-D-ribosyl)-5,6-dimethylbenzimidazole. Nicotinate D-ribonucleotide + Dimethylbenzimidazole <=> Nicotinate + N1-(5-Phospho-alpha-D-ribosyl)-5,6-dimethylbenzimidazole + H+ (R04148, EC 2.4.2.21). Catalysed by nicotinate-nucleotide--dimethylbenzimidazole phosphoribosyltransferase: cobT (MMAGJ_72430).
7. N1-(5-Phospho-alpha-D-ribosyl)-5,6-dimethylbenzimidazole <=> alpha-Ribazole. N1-(5-Phospho-alpha-D-ribosyl)-5,6-dimethylbenzimidazole + H2O <=> alpha-Ribazole + Orthophosphate (R04594, EC 3.1.3.73). Catalysed by ribonuclease H / adenosylcobalamin/alpha-ribazole phosphatase: MMAGJ_72790.
8. Adenosine-GDP-cobinamide + alpha-Ribazole <=> Cobamide coenzyme. Cobamide coenzyme + GMP <=> Adenosine-GDP-cobinamide + alpha-Ribazole (R05223, EC 2.7.8.26). Catalysed by adenosylcobinamide-GDP ribazoletransferase: cobS (MMAGJ_72440).

[C5 isoprenoid biosynthesis, non-mevalonate pathway (module M00096, partly present)]
1. D-Glyceraldehyde 3-phosphate + Pyruvate <=> 1-Deoxy-D-xylulose 5-phosphate. Pyruvate + D-Glyceraldehyde 3-phosphate <=> 1-Deoxy-D-xylulose 5-phosphate + CO2 (R05636, EC 2.2.1.7). Catalysed by 1-deoxy-D-xylulose-5-phosphate synthase: dxs (MMAGJ_58290).
2. 1-Deoxy-D-xylulose 5-phosphate <=> 2-C-Methyl-D-erythritol 4-phosphate. 2-C-Methyl-D-erythritol 4-phosphate + NADP+ <=> 1-Deoxy-D-xylulose 5-phosphate + NADPH + H+ (R05688, EC 1.1.1.267). Catalysed by 1-deoxy-D-xylulose-5-phosphate reductoisomerase: dxr (MMAGJ_55710).
3. 2-C-Methyl-D-erythritol 4-phosphate <=> 4-(Cytidine 5'-diphospho)-2-C-methyl-D-erythritol. 2-C-Methyl-D-erythritol 4-phosphate + CTP <=> 4-(Cytidine 5'-diphospho)-2-C-methyl-D-erythritol + Diphosphate (R05633, EC 2.7.7.60). Catalysed by 2-C-methyl-D-erythritol 4-phosphate cytidylyltransferase: ispD (MMAGJ_33380).
4. 4-(Cytidine 5'-diphospho)-2-C-methyl-D-erythritol <=> 2-Phospho-4-(cytidine 5'-diphospho)-2-C-methyl-D-erythritol. 4-(Cytidine 5'-diphospho)-2-C-methyl-D-erythritol + ATP <=> 2-Phospho-4-(cytidine 5'-diphospho)-2-C-methyl-D-erythritol + ADP (R05634, EC 2.7.1.148). Catalysed by 4-diphosphocytidyl-2-C-methyl-D-erythritol kinase: ispE (MMAGJ_07430).
5. 2-Phospho-4-(cytidine 5'-diphospho)-2-C-methyl-D-erythritol <=> 2-C-Methyl-D-erythritol 2,4-cyclodiphosphate. 2-Phospho-4-(cytidine 5'-diphospho)-2-C-methyl-D-erythritol <=> 2-C-Methyl-D-erythritol 2,4-cyclodiphosphate + CMP (R05637, EC 4.6.1.12). Catalysed by 2-C-methyl-D-erythritol 2,4-cyclodiphosphate synthase: ispF (MMAGJ_33390).
6. 2-C-Methyl-D-erythritol 2,4-cyclodiphosphate <=> 1-Hydroxy-2-methyl-2-butenyl 4-diphosphate. 2-C-Methyl-D-erythritol 2,4-cyclodiphosphate + 2 Reduced ferredoxin <=> 1-Hydroxy-2-methyl-2-butenyl 4-diphosphate + H2O + 2 Oxidized ferredoxin (R08689, EC 1.17.7.1). Catalysed by (E)-4-hydroxy-3-methylbut-2-enyl-diphosphate synthase: ispG (MMAGJ_55730). Alternatively: 1-Hydroxy-2-methyl-2-butenyl 4-diphosphate + H2O + Oxidized flavodoxin <=> 2-C-Methyl-D-erythritol 2,4-cyclodiphosphate + Reduced flavodoxin (R10859, EC 1.17.7.3). Catalysed by (E)-4-hydroxy-3-methylbut-2-enyl-diphosphate synthase: ispG.
7. 1-Hydroxy-2-methyl-2-butenyl 4-diphosphate <=> Isopentenyl diphosphate. 1-Hydroxy-2-methyl-2-butenyl 4-diphosphate + 2 Reduced ferredoxin + 2 H+ <=> Isopentenyl diphosphate + 2 Oxidized ferredoxin + H2O (R05884, EC 1.17.7.4). Catalysed by 4-hydroxy-3-methylbut-2-en-1-yl diphosphate reductase: ispH (MMAGJ_05550).
8. Isopentenyl diphosphate <=> Dimethylallyl diphosphate. Reaction R01123. No gene is listed for this step.

[Lysine degradation, bacteria, L-lysine => glutarate => succinate/acetyl-CoA (module M00957, partly present)]
1. L-Lysine <=> 5-Aminopentanamide. Reaction R00449. No gene is listed for this step.
2. 5-Aminopentanamide <=> 5-Aminopentanoate. 5-Aminopentanamide + H2O <=> 5-Aminopentanoate + Ammonia (R02273, EC 3.5.1.30). Catalysed by 5-aminopentanamidase: MMAGJ_75580.
3. 5-Aminopentanoate <=> 5-Oxopentanoate. 5-Aminopentanoate + 2-Oxoglutarate <=> 5-Oxopentanoate + L-Glutamate (R02274, EC 2.6.1.48). Catalysed by 4-aminobutyrate aminotransferase / (S)-3-amino-2-methylpropionate transaminase / 5-aminovalerate transaminase: gabT_1, gabT_2, gabT_3.
4. 5-Oxopentanoate <=> Glutarate. 5-Oxopentanoate + NAD+ + H2O <=> Glutarate + NADH + H+ (R02401, EC 1.2.1.20). Catalysed by succinate-semialdehyde dehydrogenase / glutarate-semialdehyde dehydrogenase: MMAGJ_09080, MMAGJ_15290, MMAGJ_15470, MMAGJ_17210, MMAGJ_26110, MMAGJ_27780, gabD2_1, MMAGJ_37100.
5. Glutarate + 2-Oxoglutarate <=> (S)-2-Hydroxyglutarate + Succinate. Reaction R12216. No gene is listed for this step.
6. (S)-2-Hydroxyglutarate <=> 2-Oxoglutarate. (S)-2-Hydroxyglutarate + Quinone <=> 2-Oxoglutarate + Hydroquinone (R12217, EC 1.1.5.13). Catalysed by (S)-2-hydroxyglutarate dehydrogenase: MMAGJ_69750.
7. From the product of step 4: Glutarate <=> Glutaryl-CoA. Reaction R13035. No gene is listed for this step.
8. Glutaryl-CoA <=> Crotonoyl-CoA. Glutaryl-CoA + Electron-transferring flavoprotein <=> Crotonoyl-CoA + Reduced electron-transferring flavoprotein + CO2 (R02488, EC 1.3.8.6). Catalysed by glutaryl-CoA dehydrogenase: MMAGJ_04080, MMAGJ_54540.
9. Crotonoyl-CoA <=> (S)-3-Hydroxybutanoyl-CoA. Reaction R03026 (MMAGJ_06180, MMAGJ_52950, MMAGJ_61490, MMAGJ_77770, fadB, MMAGJ_11790), as in step 26 of module M00087.
10. (S)-3-Hydroxybutanoyl-CoA <=> Acetoacetyl-CoA. Reaction R01975 (MMAGJ_11790, MMAGJ_69590), as in step 27 of module M00087.
11. Acetoacetyl-CoA <=> Acetyl-CoA. Reaction R00238 (MMAGJ_01890, MMAGJ_06140, MMAGJ_08860, MMAGJ_11800, MMAGJ_16730, MMAGJ_18450, MMAGJ_34290, MMAGJ_34700, MMAGJ_35010, MMAGJ_48040, MMAGJ_51390, MMAGJ_51530, MMAGJ_66390, MMAGJ_01000, MMAGJ_05030, ltp1, MMAGJ_56400, MMAGJ_60010), as in step 28 of module M00087.

[De novo pyrimidine biosynthesis, glutamine (+ PRPP) => UMP (module M00051, partly present)]
1. L-Glutamine <=> Carbamoyl phosphate. Reaction R00575 (carB, carA), as in step 2 of module M00978.
2. Carbamoyl phosphate <=> N-Carbamoyl-L-aspartate. Carbamoyl phosphate + L-Aspartate <=> Orthophosphate + N-Carbamoyl-L-aspartate (R01397, EC 2.1.3.2). Catalysed by aspartate carbamoyltransferase catalytic subunit: pyrB (MMAGJ_60520).
3. N-Carbamoyl-L-aspartate <=> (S)-Dihydroorotate. (S)-Dihydroorotate + H2O <=> N-Carbamoyl-L-aspartate (R01993, EC 3.5.2.3). Catalysed by dihydroorotase: pyrC (MMAGJ_60530).
4. (S)-Dihydroorotate <=> Orotate. (S)-Dihydroorotate + Quinone <=> Orotate + Hydroquinone (R01868, EC 1.3.5.2). Catalysed by dihydroorotate dehydrogenase: pyrD (MMAGJ_71510).
5. Orotate + 5-Phospho-alpha-D-ribose 1-diphosphate <=> Orotidine 5'-phosphate. Orotidine 5'-phosphate + Diphosphate <=> Orotate + 5-Phospho-alpha-D-ribose 1-diphosphate (R01870, EC 2.4.2.10). Catalysed by orotate phosphoribosyltransferase: pyrE (MMAGJ_27300).
6. Orotidine 5'-phosphate <=> UMP. Orotidine 5'-phosphate <=> UMP + CO2 (R00965, EC 4.1.1.23). Catalysed by orotidine-5'-phosphate decarboxylase: pyrF (MMAGJ_60570).
